AGORA2 Staphylococcus aureus M0396: Cell wall biosynthesis
Organism: Staphylococcus aureus M0396
74 reactions and 31 genes.

- N-Acetyl-beta-D-mannosaminyl-1,4-N-acetyl-D- glucosaminyldiphosphoundecaprenol + 45 CDPglycerol <=> 45 CMP + 45 H+ + Prenol-45n teichoic acid in the cytosol. CDP-glycerol polyglycerophosphate glycerophosphotransferase, encoded by unknown gene and UI7_RS07895.
- 45 D-alanine + 45 ATP + Prenol-45n teichoic acid => 45 AMP + 45 H2O + 45 Diphosphate + Prenol-45n teichoic acid-alanine substituted in the cytosol. D-alanine-polyphosphoribitol ligase, encoded by UI7_RS08895 and UI7_RS08885 and UI7_RS08900 and UI7_RS08890.
- Peptidoglycan polymer (n-1 subunits) + Prenol-45n teichoic acid-alanine substituted <=> glycerol teichoic acid (n=45), linked, D-ala substituted + Undecaprenyl phosphate in the cytosol. Teichoic acid D-alanine substituted export, encoded by (UI7_RS07890 or UI7_RS13945) and (UI7_RS07885 or UI7_RS13950).
- UDP-N-acetyl-alpha-D-glucosamine(2-) + Undecaprenyl phosphate => UMP + Undecaprenyl diphospho N-acetyl-glucosamine in the cytosol. UDP-N-acetylglucosamine:undecaprenylphosphate N-acetylglucosamine -1-phosphate transferase (EC 2.7.8.33), encoded by UI7_RS08425.
- H2O + 30 UDP-N-acetyl-D-galactosamine(2-) + 30 UDPglucose <=> minor teichoic acid (acetylgalactosamine glucose phosphate, n=30) + 30 UDP + 30 UMP in the cytosol. Minor teichoic acid synthesis (n=30), no gene assigned.
- 45 UDP-N-acetyl-D-galactosamine(2-) + 45 UDP-D-glucuronate <=> 45 H+ + teichuronic acid (GlcA + GalNac, 45 repeating unit) + 45 UDP + 45 UMP in the cytosol. teichuronic acid n=45 unlinked GalNAc-GlcA repeated, encoded by unknown genes and UI7_RS05375 and unknown genes.
- UDP-N-acetylmuramoyl-L-alanyl-gamma-D-glutamyl-L-lysyl-D-alanyl-D-alanine + Undecaprenyl phosphate => Undecaprenyl-diphospho-N-acetylmuramoyl-L-alanyl-gamma-D-glutamyl-L-lysyl-D-alanyl-D-alanine + UMP in the cytosol. phospho-N-acetylmuramoyl-pentapeptide-transferase (gamma-glutamate) (EC 2.7.8.13), encoded by UI7_RS10145.
- Undecaprenyl-diphospho-N-acetylmuramoyl-L-alanyl-gamma-D-glutamyl-L-lysyl-D-alanyl-D-alanine + UDP-N-acetyl-alpha-D-glucosamine(2-) => H+ + Undecaprenyl-diphospho-N-acetylmuramoyl-(N-acetylglucosamine)-L-alanyl-gamma-D-glutamyl-L-lysyl-D-alanyl-D-alanine + UDP in the cytosol. UDP-N-acetylglucosamine-N-acetylmuramyl-(pentapeptide)pyrophosphoryl-undecaprenol N-acetylglucosamine transferase (EC 2.4.1.227), encoded by UI7_RS11315.
- ATP + Ammonium + Undecaprenyl-diphospho-N-acetylmuramoyl-(N-acetylglucosamine)-L-alanyl-gamma-D-glutamyl-L-lysyl-D-alanyl-D-alanine => ADP + H+ + phosphate + Undecaprenyl-diphospho-N-acetylmuramoyl-(N-acetylglucosamine)-L-alanyl-D-isoglutaminyl-L-lysyl-D-alanyl-D-alanine in the cytosol. glutamine synthetase (uaaGgla) (EC 6.3.1.2), encoded by UI7_RS10775.
- Undecaprenyl phosphate + UDP-N-acetylmuramoyl-L-alanyl-D-glutamyl-meso-2,6-diaminopimeloyl-D-alanyl-D-alanine => Undecaprenyl-diphospho-N-acetylmuramoyl-L-alanyl-D-glutamyl-meso-2,6-diaminopimeloyl-D-alanyl-D-alanine + UMP in the cytosol. phospho-N-acetylmuramoyl-pentapeptide-transferase (meso-2,6-diaminopimelate) (EC 2.7.8.13), encoded by UI7_RS10145.
- UDP-N-acetyl-alpha-D-glucosamine(2-) + Undecaprenyl-diphospho-N-acetylmuramoyl-L-alanyl-D-glutamyl-meso-2,6-diaminopimeloyl-D-alanyl-D-alanine => H+ + Undecaprenyl-diphospho-N-acetylmuramoyl-(N-acetylglucosamine)-L-ala-D-glu-meso-2,6-diaminopimeloyl-D-ala-D-ala + UDP in the cytosol. UDP-N-acetylglucosamine-N-acetylmuramyl-(pentapeptide)pyrophosphoryl-undecaprenol N-acetylglucosamine transferase (EC 2.4.1.227), encoded by UI7_RS11315.
- ATP + Ammonium + Undecaprenyl-diphospho-N-acetylmuramoyl-(N-acetylglucosamine)-L-ala-D-glu-meso-2,6-diaminopimeloyl-D-ala-D-ala => ADP + H+ + phosphate + Undecaprenyl-diphospho-N-acetylmuramoyl-(N-acetylglucosamine)-L-alanyl-D-glutaminyl-meso-2,6-diaminopimeloyl-D-alanyl-D-alanine in the cytosol. glutamine synthetase (uaagmda) (EC 6.3.1.2), encoded by UI7_RS10775.
- Peptidoglycan polymer (n-1 subunits) + H+ + Undecaprenyl-diphospho-N-acetylmuramoyl-(N-acetylglucosamine)-L-ala-D-glu-meso-2,6-diaminopimeloyl-D-ala-D-ala => Peptidoglycan polymer (n subunits) + CO2 + Undecaprenyl diphosphate in the cytosol. Peptidoglycan subunit synthesis, encoded by UI7_RS11455 or UI7_RS13100.
- H2O + Undecaprenyl diphosphate => H+ + phosphate + Undecaprenyl phosphate in the cytosol. undecaprenyl-diphosphatase (EC 3.6.1.27), encoded by UI7_RS08110.
- Peptidoglycan polymer (n-1 subunits) + Prenol-45n teichoic acid-glucose substituted <=> glycerol teichoic acid (n=45), linked, glucose substituted + Undecaprenyl phosphate in the cytosol. Teichoic acid glucose substituted export, encoded by (UI7_RS13945 or UI7_RS07890) and (UI7_RS13950 or UI7_RS07885).
- Peptidoglycan polymer (n-1 subunits) + Prenol-45n teichoic acid <=> glycerol teichoic acid (n=45), linked, unsubstituted + Undecaprenyl phosphate in the cytosol. Teichoic acid unsubstituted export, encoded by (UI7_RS07885 or UI7_RS13950) and (UI7_RS07890 or UI7_RS13945).
- Prenol-45n teichoic acid + 45 UDPglucose <=> 45 H+ + Prenol-45n teichoic acid-glucose substituted + 45 UDP in the cytosol. Polyglycerol-phosphate alpha-glucosyltransferase, encoded by UI7_RS07475 or UI7_RS07470 or UI7_RS09425.
- Acetyl-CoA + D-Glucosamine 1-phosphate => N-Acetyl-D-glucosamine 1-phosphate + CoA + H+ in the cytosol. glucosamine-1-phosphate N-acetyltransferase (EC 2.3.1.157), encoded by 1158529.3.636_5_4.peg.
- ATP + Ammonium + Undecaprenyl-diphospho-N-acetylmuramoyl-(N-acetylglucosamine)-L-alanyl-D-glutamyl-L-lysyl-D-alanyl-D-alanine => ADP + H+ + phosphate + Undecaprenyl-diphospho-N-acetylmuramoyl-(N-acetylglucosamine)-L-alanyl-D-glutaminyl-L-lysyl-D-alanyl-D-alanine in the cytosol. glutamine synthetase (uaaAgld) (EC 6.3.1.2), encoded by UI7_RS10775.
- Glycerol 3-phosphate + fa6coa,Iso-C16:0 CoA Isohexadecanoyl-CoA <=> 1-hexadecanoyl-sn-glycerol 3-phosphate + CoA in the cytosol. Hexadecanoyl(palmitoyl)-glycerol-3-phosphate O-acyltransferase, encoded by UI7_RS10375 and UI7_RS11005.
- 1,2-Diisoheptadecanoyl-sn-glycerol + UDPglucose <=> H+ + Monoglucosyl-1,2 diisoheptadecanoylglycerol + UDP in the cytosol. isoheptadecanoyl-UDP-glucosyltransferase (monoglucosyl), encoded by UI7_RS09325.
- Monoglucosyl-1,2 diisoheptadecanoylglycerol + UDPglucose <=> Diglucosyl-1,2 diisoheptadecanoylglycerol + H+ + UDP in the cytosol. isoheptadecanoyl-UDP-glucosyltransferase (diglucosyl), encoded by UI7_RS09325.
- 24 CDPglycerol + Diglucosyl-1,2 diisoheptadecanoylglycerol <=> 24 CMP + 24 H+ + Isoheptadecanoyllipoteichoic acid (n=24), linked, unsubstituted in the cytosol. isoheptadecanoyl-lipoteichoic acid synthesis (n=24), linked, unsubstituted (EC 2.7.8.12), no gene assigned.
- Isoheptadecanoyllipoteichoic acid (n=24), linked, unsubstituted + 24 UDPglucose <=> 24 H+ + Isoheptadecanoyllipoteichoic acid (n=24), linked, glucose substituted + 24 UDP in the cytosol. Isoheptadecanoyl-lipoteichoic acid synthesis n=24 linked glucose substituted, encoded by UI7_RS09425 or UI7_RS07475 or UI7_RS07470.
- 24 D-alanine + 24 ATP + Isoheptadecanoyllipoteichoic acid (n=24), linked, unsubstituted => 24 AMP + 24 H2O + Isoheptadecanoyllipoteichoic acid (n=24), linked, D-alanine substituted + 24 Diphosphate in the cytosol. Isoheptadecanoyl-lipoteichoic acid synthesis n=24 unlinked D-alanine substituted, encoded by UI7_RS08900.
- Isoheptadecanoyllipoteichoic acid (n=24), linked, unsubstituted + 24 UDP-N-acetyl-alpha-D-glucosamine(2-) <=> 24 H+ + Isoheptadecanoyllipoteichoic acid (n=24), linked, N-acetyl-D-glucosamine + 24 UDP in the cytosol. isoheptadecanoyl-lipoteichoic acid synthesis (n=24), linked, N-acetylglucosamine substituted (EC 2.7.8.-), encoded by UI7_RS08425.
- 1,2-Diisopentadecanoyl-sn-glycerol + UDPglucose <=> H+ + Monoglucosyl-1,2 diisopentadecanoylglycerol + UDP in the cytosol. isopentadecanoyl-UDP-glucosyltransferase (monoglucosyl), encoded by UI7_RS09325.
- Monoglucosyl-1,2 diisopentadecanoylglycerol + UDPglucose <=> Diglucosyl-1,2 diisopentadecanoylglycerol + H+ + UDP in the cytosol. isopentadecanoyl-UDP-glucosyltransferase (diglucosyl), encoded by UI7_RS09325.
- 1,2-Diisotetradecanoyl-sn-glycerol + UDPglucose <=> H+ + Monoglucosyl-1,2 diisotetradecanoylglycerol + UDP in the cytosol. isotetradecanoyl-UDP-glucosyltransferase (monoglucosyl), encoded by UI7_RS09325.
- Monoglucosyl-1,2 diisotetradecanoylglycerol + UDPglucose <=> Diglucosyl-1,2 diisotetradecanoylglycerol + H+ + UDP in the cytosol. isotetradecanoyl-UDP-glucosyltransferase (diglucosyl), encoded by UI7_RS09325.
- 1,2-Diisohexadecanoyl-sn-glycerol + UDPglucose <=> H+ + Monoglucosyl-1,2 diisohexadecanoylglycerol + UDP in the cytosol. isohexadecanoyl-UDP-glucosyltransferase (monoglucosyl), encoded by UI7_RS09325.
- Monoglucosyl-1,2 diisohexadecanoylglycerol + UDPglucose <=> Diglucosyl-1,2 diisohexadecanoylglycerol + H+ + UDP in the cytosol. isohexadecanoyl-UDP-glucosyltransferase (diglucosyl), encoded by UI7_RS09325.
- 1,2-Diacyl-sn-glycerol (ditetradecanoyl, n-C14:0) + UDPglucose <=> H+ + Monoglucosyl-1,2 dimyristoylglycerol + UDP in the cytosol. Myristoyl-UDP-glucosyltransferase monoglucosyl, encoded by UI7_RS09325.
- Monoglucosyl-1,2 dimyristoylglycerol + UDPglucose <=> Diglucosyl-1,2 dimyristoylglycerol + H+ + UDP in the cytosol. Myristoyl-UDP-glucosyltransferase diglucosyl, encoded by UI7_RS09325.
- D-Glucosamine 1-phosphate <=> D-Glucosamine 6-phosphate in the cytosol. phosphoglucosamine mutase (EC 5.4.2.10), encoded by 1158529.3.2205_3.peg or 1158529.3.2529_3.peg.
- 1,2-Diacyl-sn-glycerol (dihexadecanoyl, n-C16:0) + UDPglucose <=> H+ + Monoglucosyl-1,2 dipalmitoylglycerol + UDP in the cytosol. Palmitoyl-UDP-glucosyltransferase monoglucosyl, encoded by UI7_RS09325.
- Monoglucosyl-1,2 dipalmitoylglycerol + UDPglucose <=> Diglucosyl-1,2 dipalmitoylglycerol + H+ + UDP in the cytosol. Palmitoyl-UDP-glucosyltransferase diglucosyl, encoded by UI7_RS09325.
- Glycerol 3-phosphate + Stearoyl-CoA (n-C18:0CoA) => 1-octadecanoyl-sn-glycerol 3-phosphate + CoA in the cytosol. Stearoyl-glycerol-3-phosphate O-acyltransferase, encoded by UI7_RS11005 and UI7_RS10375.
- 1,2-Diacyl-sn-glycerol (dioctadecanoyl, n-C18:0) + UDPglucose => H+ + Monoglucosyl-1,2 distearoylglycerol + UDP in the cytosol. Stearoyl-UDP-glucosyltransferase monoglucosyl, encoded by UI7_RS09325.
- Monoglucosyl-1,2 distearoylglycerol + UDPglucose => Diglucosyl-1,2 distearoylglycerol + H+ + UDP in the cytosol. Stearoyl-UDP-glucosyltransferase diglucosyl, encoded by UI7_RS09325.
- 24 CDPglycerol + Diglucosyl-1,2 distearoylglycerol <=> 24 CMP + 24 H+ + Stearoyllipoteichoic acid (n=24), linked, unsubstituted in the cytosol. stearoyl-lipoteichoic acid synthesis (n=24), linked, unsubstituted (EC 2.7.8.12), no gene assigned.
- Stearoyllipoteichoic acid (n=24), linked, unsubstituted + 24 UDPglucose <=> 24 H+ + Stearoyllipoteichoic acid (n=24), linked, glucose substituted + 24 UDP in the cytosol. Stearoyl-lipoteichoic acsd synthesis n=24 linked glucose substituted, encoded by UI7_RS09425 or UI7_RS07470 or UI7_RS07475.
- 24 D-alanine + 24 ATP + Stearoyllipoteichoic acid (n=24), linked, unsubstituted => 24 AMP + 24 H2O + 24 Diphosphate + Stearoyllipoteichoic acid (n=24), linked, D-alanine substituted in the cytosol. Stearoyl-lipoteichoic acid synthesis n=24 unlinked D-alanine substituted, encoded by UI7_RS08900.
- Stearoyllipoteichoic acid (n=24), linked, unsubstituted + 24 UDP-N-acetyl-alpha-D-glucosamine(2-) <=> 24 H+ + Stearoyllipoteichoic acid (n=24), linked, N-acetyl-D-glucosamine + 24 UDP in the cytosol. stearoyl-lipoteichoic acid synthesis (n=24), linked, N-acetylglucosamine substituted (EC 2.7.8.-), encoded by UI7_RS08425.
- Glycerol 3-phosphate + Tetradecanoyl-CoA (n-C14:0CoA) <=> 1-tetradecanoyl-sn-glycerol 3-phosphate + CoA in the cytosol. Tetradecanoyl-CoA(myristoyl)-glycerol-3-phosphate O-acyltransferase, encoded by UI7_RS10375 and UI7_RS11005.
- 24 CDPglycerol + Diglucosyl-1,2 dianteisoheptadecanoylglycerol <=> Anteisoheptadecanoyllipoteichoic acid (n=24), linked, unsubstituted + 24 CMP + 24 H+ in the cytosol. anteisoheptadecanoyl-lipoteichoic acid synthesis (n=24), linked, unsubstituted (EC 2.7.8.12), no gene assigned.
- Anteisoheptadecanoyllipoteichoic acid (n=24), linked, unsubstituted + 24 UDPglucose <=> Anteisoheptadecanoyllipoteichoic acid (n=24), linked, glucose substituted + 24 H+ + 24 UDP in the cytosol. Anteisoheptadecanoyl-lipoteichoic acid synthesis n=24 linked glucose substituted, encoded by UI7_RS09425 or UI7_RS07470 or UI7_RS07475.
- Anteisoheptadecanoyllipoteichoic acid (n=24), linked, unsubstituted + 24 D-alanine + 24 ATP => Anteisoheptadecanoyllipoteichoic acid (n=24), linked, D-alanine substituted + 24 AMP + 24 H2O + 24 Diphosphate in the cytosol. Anteisoheptadecanoyl-lipoteichoic acid synthesis n=24 unlinked D-alanine substituted, encoded by UI7_RS08900.
- Anteisoheptadecanoyllipoteichoic acid (n=24), linked, unsubstituted + 24 UDP-N-acetyl-alpha-D-glucosamine(2-) <=> Anteisoheptadecanoyllipoteichoic acid (n=24), linked, N-acetyl-D-glucosamine + 24 H+ + 24 UDP in the cytosol. anteisoheptadecanoyl-lipoteichoic acid synthesis (n=24), linked, N-acetylglucosamine substituted (EC 2.7.8.-), encoded by UI7_RS08425.
- Myristoyllipoteichoic acid (n=24), linked, unsubstituted + 24 UDPglucose <=> 24 H+ + Myristoyllipoteichoic acid (n=24), linked, glucose substituted + 24 UDP in the cytosol. Myristoyl-lipoteichoic acid synthesis n=24 linked glucose substituted, encoded by UI7_RS09425 or UI7_RS07475 or UI7_RS07470.
- Palmitoyllipoteichoic acid (n=24), linked, unsubstituted + 24 UDPglucose <=> 24 H+ + Palmitoyllipoteichoic acid (n=24), linked, glucose substituted + 24 UDP in the cytosol. Palmitoyl-lipoteichoic acid synthesis n=24 linked glucose substituted, encoded by UI7_RS09425 or UI7_RS07475 or UI7_RS07470.
- Anteisopentadecanoyllipoteichoic acid (n=24), linked, unsubstituted + 24 UDPglucose <=> Anteisopentadecanoyllipoteichoic acid (n=24), linked, glucose substituted + 24 H+ + 24 UDP in the cytosol. Anteisopentadecanoyl-lipoteichoic acid synthesis n=24 linked glucose substituted, encoded by UI7_RS07470 or UI7_RS07475 or UI7_RS09425.
- Isotetradecanoyllipoteichoic acid (n=24), linked, unsubstituted + 24 UDPglucose <=> 24 H+ + Isotetradecanoyllipoteichoic acid (n=24), linked, glucose substituted + 24 UDP in the cytosol. Isotetradecanoyl-lipoteichoic acid synthesis n=24 linked glucose substituted, encoded by UI7_RS09425 or UI7_RS07470 or UI7_RS07475.
- Isopentadecanoyllipoteichoic acid (n=24), linked, unsubstituted + 24 UDPglucose <=> 24 H+ + Isopentadecanoyllipoteichoic acid (n=24), linked, glucose substituted + 24 UDP in the cytosol. Isopentadecanoyl-lipoteichoic acid synthesis n=24 linked glucose substituted, encoded by UI7_RS07470 or UI7_RS07475 or UI7_RS09425.
- Isohexadecanoyllipoteichoic acid (n=24), linked, unsubstituted + 24 UDPglucose <=> 24 H+ + Isohexadecanoyllipoteichoic acid (n=24), linked, glucose substituted + 24 UDP in the cytosol. Isohexadecanoyl-lipoteichoic acid synthesis n=24 linked glucose substituted, encoded by UI7_RS07475 or UI7_RS07470 or UI7_RS09425.
- 24 D-alanine + 24 ATP + Myristoyllipoteichoic acid (n=24), linked, unsubstituted => 24 AMP + 24 H2O + Myristoyllipoteichoic acid (n=24), linked, D-alanine substituted + 24 Diphosphate in the cytosol. Myristoyl-lipoteichoic acid synthesis n=24 unlinked D-alanine substituted, encoded by UI7_RS08900.
- 24 D-alanine + 24 ATP + Palmitoyllipoteichoic acid (n=24), linked, unsubstituted => 24 AMP + 24 H2O + Palmitoyllipoteichoic acid (n=24), linked, D-alanine substituted + 24 Diphosphate in the cytosol. Palmitoyl-lipoteichoic acid synthesis n=24 unlinked D-alanine substituted, encoded by UI7_RS08900.
- Anteisopentadecanoyllipoteichoic acid (n=24), linked, unsubstituted + 24 D-alanine + 24 ATP => Anteisopentadecanoyllipoteichoic acid (n=24), linked, D-alanine substituted + 24 AMP + 24 H2O + 24 Diphosphate in the cytosol. Anteisopentadecanoyl-lipoteichoic acid synthesis n=24 unlinked D-alanine substituted, encoded by UI7_RS08900.
- 24 D-alanine + 24 ATP + Isotetradecanoyllipoteichoic acid (n=24), linked, unsubstituted => 24 AMP + 24 H2O + Isotetradecanoyllipoteichoic acid (n=24), linked, D-alanine substituted + 24 Diphosphate in the cytosol. Isotetradecanoyl-lipoteichoic acid synthesis n=24 unlinked D-alanine substituted, encoded by UI7_RS08900.
- 24 D-alanine + 24 ATP + Isopentadecanoyllipoteichoic acid (n=24), linked, unsubstituted => 24 AMP + 24 H2O + Isopentadecanoyllipoteichoic acid (n=24), linked, D-alanine substituted + 24 Diphosphate in the cytosol. Isopentadecanoyl-lipoteichoic acid synthesis n=24 unlinked D-alanine substituted, encoded by UI7_RS08900.
- 24 D-alanine + 24 ATP + Isohexadecanoyllipoteichoic acid (n=24), linked, unsubstituted => 24 AMP + 24 H2O + Isohexadecanoyllipoteichoic acid (n=24), linked, D-alanine substituted + 24 Diphosphate in the cytosol. Isohexadecanoyl-lipoteichoic acid synthesis n=24 unlinked D-alanine substituted, encoded by UI7_RS08900.
- Myristoyllipoteichoic acid (n=24), linked, unsubstituted + 24 UDP-N-acetyl-alpha-D-glucosamine(2-) <=> 24 H+ + Myristoyllipoteichoic acid (n=24), linked, N-acetyl-D-glucosamine + 24 UDP in the cytosol. myristoyl-lipoteichoic acid synthesis (n=24), linked, N-acetylglucosamine substituted (EC 2.7.8.-), encoded by UI7_RS08425.
- Palmitoyllipoteichoic acid (n=24), linked, unsubstituted + 24 UDP-N-acetyl-alpha-D-glucosamine(2-) <=> 24 H+ + Palmitoyllipoteichoic acid (n=24), linked, N-acetyl-D-glucosamine + 24 UDP in the cytosol. palmitoyl-lipoteichoic acid synthesis (n=24), linked, N-acetylglucosamine substituted (EC 2.7.8.-), encoded by UI7_RS08425.
- Anteisopentadecanoyllipoteichoic acid (n=24), linked, unsubstituted + 24 UDP-N-acetyl-alpha-D-glucosamine(2-) <=> Anteisopentadecanoyllipoteichoic acid (n=24), linked, N-acetyl-D-glucosamine + 24 H+ + 24 UDP in the cytosol. anteisopentadecanoyl-lipoteichoic acid synthesis (n=24), linked, N-acetylglucosamine substituted (EC 2.7.8.-), encoded by UI7_RS08425.
- Isotetradecanoyllipoteichoic acid (n=24), linked, unsubstituted + 24 UDP-N-acetyl-alpha-D-glucosamine(2-) <=> 24 H+ + Isotetradecanoyllipoteichoic acid (n=24), linked, N-acetyl-D-glucosamine + 24 UDP in the cytosol. isotetradecanoyl-lipoteichoic acid synthesis (n=24), linked, N-acetylglucosamine substituted (EC 2.7.8.-), encoded by UI7_RS08425.
- Isopentadecanoyllipoteichoic acid (n=24), linked, unsubstituted + 24 UDP-N-acetyl-alpha-D-glucosamine(2-) <=> 24 H+ + Isopentadecanoyllipoteichoic acid (n=24), linked, N-acetyl-D-glucosamine + 24 UDP in the cytosol. isopentadecanoyl-lipoteichoic acid synthesis (n=24), linked, N-acetylglucosamine substituted (EC 2.7.8.-), encoded by UI7_RS08425.
- Isohexadecanoyllipoteichoic acid (n=24), linked, unsubstituted + 24 UDP-N-acetyl-alpha-D-glucosamine(2-) <=> 24 H+ + Isohexadecanoyllipoteichoic acid (n=24), linked, N-acetyl-D-glucosamine + 24 UDP in the cytosol. isohexadecanoyl-lipoteichoic acid synthesis (n=24), linked, N-acetylglucosamine substituted (EC 2.7.8.-), encoded by UI7_RS08425.
- H+ + NADPH + UDP-N-acetyl-3-O-(1-carboxyvinyl)-D-glucosamine => NADP+ + UDP-N-acetylmuramate in the cytosol. UDP-N-acetylenolpyruvoylglucosamine reductase (EC 1.1.1.158), encoded by UI7_RS08380.
- L-alanine + ATP + UDP-N-acetylmuramate => ADP + H+ + phosphate + UDP-N-acetylmuramoyl-L-alanine in the cytosol. UDP-N-acetylmuramoyl-L-alanine synthetase (EC 6.3.2.8), encoded by UI7_RS13150.
- ATP + D-Glutamate + UDP-N-acetylmuramoyl-L-alanine => ADP + H+ + phosphate + UDP-N-acetylmuramoyl-L-alanyl-D-glutamate in the cytosol. UDP-N-acetylmuramoyl-L-alanyl-D-glutamate synthetase (EC 6.3.2.9), encoded by UI7_RS10150.
- meso-2,6-Diaminoheptanedioate + ATP + UDP-N-acetylmuramoyl-L-alanyl-D-glutamate => ADP + H+ + phosphate + UDP-N-acetylmuramoyl-L-alanyl-D-gamma-glutamyl-meso-2,6-diaminopimelate in the cytosol. UDP-N-acetylmuramoyl-L-alanyl-D-glutamyl-meso-2,6-diaminopimelate synthetase (EC 6.3.2.13), no gene assigned.
- D-Alanyl-D-alanine + ATP + UDP-N-acetylmuramoyl-L-alanyl-D-gamma-glutamyl-meso-2,6-diaminopimelate => ADP + H+ + phosphate + UDP-N-acetylmuramoyl-L-alanyl-D-glutamyl-meso-2,6-diaminopimeloyl-D-alanyl-D-alanine in the cytosol. UDP-N-acetylmuramoyl-L-alanyl-D-glutamyl-meso-2,6-diaminopimeloyl-D-alanyl-D-alanine synthetase (EC 6.3.2.15), no gene assigned.
- Farnesyl diphosphate + 8 Isopentenyl diphosphate => 8 Diphosphate + Undecaprenyl diphosphate in the cytosol. Undecaprenyl diphosphate synthase (EC 2.5.1.31), encoded by UI7_RS10535.
- 2-Octaprenyl-6-methoxy-1,4-benzoquinone + S-Adenosyl-L-methionine => 2-Octaprenyl-3-methyl-6-methoxy-1,4-benzoquinone + S-Adenosyl-L-homocysteine + H+ in the cytosol. URFGTT (EC 2.1.1.-), encoded by 1158529.3.1535_13.peg.

Genes: UI7_RS08425, UI7_RS08895, UI7_RS08885, UI7_RS08900, UI7_RS08890, UI7_RS07895, 1158529.3.636_5_4.peg, UI7_RS10775, UI7_RS10375, UI7_RS11005, UI7_RS09325, UI7_RS10145, UI7_RS11455, UI7_RS13100, 1158529.3.2205_3.peg, 1158529.3.2529_3.peg, UI7_RS07475, UI7_RS07470, UI7_RS09425, UI7_RS07890, UI7_RS13945, UI7_RS07885, UI7_RS13950, UI7_RS05375, UI7_RS11315, UI7_RS10150, UI7_RS13150, UI7_RS08380, UI7_RS08110, UI7_RS10535, 1158529.3.1535_13.peg